De Novo Triacylglycerol Biosynthesis TG(18:0/24:0/22:1(13Z)) (SMP0152260)

Organism: Bos taurus
Category: Metabolite Pathway / Metabolic
Propagated by homology from SMP0018381

Description:
A triglyceride (TG, triacylglycerol, TAG, or triacylglyceride) is an ester derived from glycerol and three fatty acids. Triglycerides are the main constituents of body fat in humans and other animals, as well as vegetable fat. They are also present in the blood to enable the bidirectional transference of adipose fat and blood glucose from the liver, and are a major component of human skin oils. (Wikipedia) De novo biosynthesis of triglycerides is also known as the phosphatidic acid pathway, and it is mainly associated with the liver and adipose tissue. All membrane-localized enzymes are coloured dark green in the image. First, dihydroxyacetone phosphate (or glycerone phosphate) from glycolysis is used by the cytosolic enzyme glycerol-3-phosphate dehydrogenase [NAD(+)] to synthesize sn-glycerol 3-phosphate. Second, the mitochondrial outer membrane enzyme glycerol-3-phosphate acyltransferase esterifies an acyl-group to the sn-1 position of sn-glycerol 3-phosphate to form 1-acyl-sn-glycerol 3-phosphate (lysophosphatidic acid or LPA). The next three steps are localized to the endoplasmic reticulum membrane. The enzyme 1-acyl-sn-glycerol-3-phosphate acyltransferase converts LPA into phosphatidic acid (1,2-diacyl-sn-glycerol 3-phosphate) by esterifying an acyl-group to the sn-2 position of the glycerol backbone. Next, magnesium-dependent phosphatidate phosphatase catalyzes the conversion of phosphatidic acid into diacylglycerol. Last, the enzyme diacylglycerol O-acyltransferase synthesizes triacylglycerol from diacylglycerol and a fatty acyl-CoA.

Proteins:
Glycerol-3-phosphate dehydrogenase [NAD(+)], cytoplasmic (GPD1, Q5EA88)

Metabolites:
Coenzyme A; DG(18:0/24:0/0:0); Dihydroxyacetone phosphate; Erucoyl-CoA; Glycerol 3-phosphate; Hydrogen Ion; LysoPA(18:0/0:0); NAD; NADH; PA(18:0/24:0); Phosphate; Stearoyl-CoA; Tetracosanoyl-CoA  ; TG(18:0/24:0/22:1(13Z)); Water

Reactions among these elements:
1. Dihydroxyacetone phosphate + NADH => Glycerol 3-phosphate + NAD; catalysed by Glycerol-3-phosphate dehydrogenase [NAD(+)], cytoplasmic (GPD1)
2. Stearoyl-CoA + Glycerol 3-phosphate => Coenzyme A + LysoPA(18:0/0:0); catalysed by Glycerol-3-phosphate acyltransferase (GNPAT), glycerol-3-phosphate acyltransferase
3. LysoPA(18:0/0:0) + Tetracosanoyl-CoA   => Coenzyme A + PA(18:0/24:0); catalysed by 1-Acyl-sn-glycerol-3-phosphate acyltransferase (AGPAT1)
4. PA(18:0/24:0) + Water => DG(18:0/24:0/0:0) + Phosphate; catalysed by Phosphatidate phosphatase
5. DG(18:0/24:0/0:0) + Erucoyl-CoA => TG(18:0/24:0/22:1(13Z)) + Coenzyme A; catalysed by Diacylglycerol O-acyltransferase

References:
PMID 16305752, PMID 16276094, PMID 11860120, PMID 19393038, PMID 11827942, PMID 12077321